2702.437 (emmamglass/bacterialvaginosis_interactions): Taurine and hypotaurine metabolism
Organism: Gardnerella vaginalis
3 reactions and 2 genes.
The model file names no subsystems; reactions are grouped by the subsystem or pathway that their identifiers have in BiGG, VMH, KEGG or MetaCyc, so a group may be only a fragment of its pathway.
Identifiers like gvg:HMPREF0421_20574 are KEGG genes, often of other species, which seem to stand in for this genome's matching genes.

reaction | equation | compartment | EC | gene rule | PMID
rxn34299_c: Acetate Kinase (Ec:2.7.2.1) | Acetate + ATP <-> Acetylphosphate + ADP | cytosol | 2.7.2.1, 2.7.2.15 | gvg:HMPREF0421_20574 | -
rxn34298_c: Acetyl-Coa:Phosphate Acetyltransferase | Phosphate + Acetyl-CoA <-> CoA + Acetylphosphate | cytosol | 2.3.1.8 | gvh:HMPREF9231_0975 | -
rxn01785_c: Cysteamine:oxygen oxidoreductase | Cysteamine + O2 <-> Hypotaurine + H+ | cytosol | 1.13.11.19 | - | -

Genes: gvg:HMPREF0421_20574, gvh:HMPREF9231_0975